1776047.0 (lanl/friendlyNets): Fructose and mannose metabolism
Organism: Clostridium sp. C105KSO15
14 reactions and 16 genes.
The model file names no subsystems; reactions are grouped by the subsystem or pathway that their identifiers have in BiGG, VMH, KEGG or MetaCyc, so a group may be only a fragment of its pathway.

- L-Sorbose + Protein N-pros-phosphohistidine <=> L-Sorbose 1P + Protein histidine in the cytosol. Protein-N(pai)-phosphohistidine:sugar N(pai)-phosphotransferase (EC 2.7.1.69), encoded by WP_089990067.1.
- ATP + D-fructose-1-phosphate => ADP + H+ + D-fructose-1,6-bisphosphate in the cytosol. ATP:D-fructose-1-phosphate 6-phosphotransferase (EC 2.7.1.56), encoded by WP_089989682.1 or WP_089994526.1.
- D-fructose-1-phosphate <=> D-Glyceraldehyde + Glycerone-phosphate in the cytosol. D-Fructose 1-phosphate D-glyceraldehyde-3-phosphate-lyase (EC 4.1.2.13), encoded by WP_089989029.1 or WP_089993533.1 or WP_089989057.1.
- L-Rhamnulose 1-phosphate <=> Glycerone-phosphate + L-Lactaldehyde in the cytosol. L-Rhamnulose-1-phosphate lactaldehyde-lyase (EC 4.1.2.19), encoded by WP_089993994.1.
- L-Fucose <=> L-Fuculose in the cytosol. L-fucose aldose-ketose-isomerase (EC 5.3.1.25, 5.3.1.3), encoded by WP_089989220.1.
- L-Fuculose + ATP => L-Fuculose1-phosphate + ADP + H+ in the cytosol. ATP:L-fuculose 1-phosphotransferase (EC 2.7.1.51), encoded by WP_089989217.1.
- L-Rhamnose <=> L-Rhamnulose in the cytosol. L-Rhamnose ketol-isomerase (EC 5.3.1.14), encoded by WP_089993865.1.
- L-Rhamnulose + ATP => L-Rhamnulose 1-phosphate + ADP + H+ in the cytosol. ATP:L-rhamnulose 1-phosphotransferase (EC 2.7.1.5), encoded by WP_089993870.1.
- beta-L-Rhamnose <=> L-Rhamnulose in the cytosol. L-Rhamnose ketol-isomerase (EC 5.3.1.14), encoded by WP_089993865.1.
- alpha-L-Rhamnose <=> L-Rhamnulose in the cytosol. L-Rhamnose ketol-isomerase (EC 5.3.1.14), encoded by WP_089993865.1.
- D-mannose-6-phosphate <=> D-Mannose1-phosphate in the cytosol. D-Mannose 6-phosphate 1,6-phosphomutase (EC 5.4.2.8), encoded by WP_089989265.1 or WP_089987627.1.
- GTP + D-Mannose1-phosphate => PPi + GDP-mannose in the cytosol. GTP:alpha-D-mannose-1-phosphate guanylyltransferase (EC 2.7.7.13), encoded by WP_089989272.1.
- GDP-mannose => GDP-4-dehydro-D-rhamnose + H2O in the cytosol. GDP-mannose 4,6-hydro-lyase (GDP-4-dehydro-6-deoxy-D-mannose-forming) (EC 4.2.1.47), encoded by WP_089989267.1 or WP_089989270.1.
- GDP + D-Mannose1-phosphate => Phosphate + GDP-mannose in the cytosol. GDP:D-mannose-1-phosphate guanylyltransferase (EC 2.7.7.22), encoded by WP_089989272.1.

Genes: WP_089989267.1, WP_089989270.1, WP_089989217.1, WP_089989272.1, WP_089990067.1, WP_089989682.1, WP_089994526.1, WP_089993870.1, WP_089989029.1, WP_089993533.1, WP_089989057.1, WP_089989220.1, WP_089993865.1, WP_089993994.1, WP_089989265.1, WP_089987627.1